Thiamine metabolism in Helicobacter pylori F16
Subsystem of AGORA2 Helicobacter pylori F16, a genome-scale metabolic model of Helicobacter pylori F16, version 2.01. It holds 7 reactions and 12 genes.
Reactions are grouped by the subsystem they have in other AGORA2 strains.

- 4-Methyl-5-(2-hydroxyethyl)-thiazole + ATP → 4-Methyl-5-(2-phosphoethyl)-thiazole + ADP + H+ in the cytoplasm. hydroxyethylthiazole kinase (EC 2.7.1.50), encoded by HPF16_RS02620 or WP_014535777.1. MetaNetX MNXR2946.
- 2-Methyl-4-amino-5-hydroxymethylpyrimidine diphosphate + 4-Methyl-5-(2-phosphoethyl)-thiazole + H+ → Diphosphate + Thiamin monophosphate in the cytoplasm. thiamine-phosphate diphosphorylase (EC 2.5.1.3), encoded by HPF16_RS02630. MetaNetX MNXR55960.
- 2-Methyl-4-amino-5-hydroxymethylpyrimidine diphosphate + 4-Methyl-5-[2-(phosphonooxy)ethyl]-1,3-thiazole-2-carboxylate + 2 H+ ⇌ CO2 + Diphosphate + Thiamin monophosphate in the cytoplasm. Thiamine-phosphate diphosphorylase, encoded by 866344.4.549_5.peg.
- 4-Amino-5-hydroxymethyl-2-methylpyrimidine + ATP → 4-Amino-2-methyl-5-phosphomethylpyrimidine + ADP + H+ in the cytoplasm. hydroxymethylpyrimidine kinase (ATP) (EC 2.7.1.49), encoded by HPF16_RS02625. MetaNetX MNXR2985.
- 4-Amino-2-methyl-5-phosphomethylpyrimidine + ATP → 2-Methyl-4-amino-5-hydroxymethylpyrimidine diphosphate + ADP in the cytoplasm. phosphomethylpyrimidine kinase (EC 2.7.4.7), encoded by 866344.4.548_18.peg. MetaNetX MNXR69768.
- ATP + L-cysteine + 1-deoxy-D-xylulose 5-phosphate + L-tyrosine → 4-Hydroxy-benzyl alcohol + 4-Methyl-5-(2-phosphoethyl)-thiazole + L-alanine + AMP + CO2 + H2O + H+ + Diphosphate in the cytoplasm. thiazole phosphate synthesis, encoded by unknown genes and (HPF16_RS05055 or WP_001147613.1 or HPF16_RS01175) and unknown gene and (HPF16_RS02780 or HPF16_RS02785) and unknown gene. MetaNetX MNXR69971.
- ATP + Thiamin → AMP + H+ + Thiamine diphosphate in the cytoplasm. Thiamin Pyrophosphokinase (Ec 2.7.6.2), encoded by HPF16_RS06285. KEGG R00619; MetaNetX MNXR104886.

Genes: HPF16_RS02620, WP_014535777.1, HPF16_RS02625, 866344.4.548_18.peg, HPF16_RS05055, WP_001147613.1, HPF16_RS01175, HPF16_RS02780, HPF16_RS02785, HPF16_RS06285, HPF16_RS02630, 866344.4.549_5.peg